BiGGr 562_19635, a genome-scale metabolic model of Escherichia coli (genome 562.19635): subsystems with one or two reactions
The model file names no subsystems; reactions are grouped by the subsystem or pathway that their identifiers have in BiGG, VMH, KEGG or MetaCyc, so a group may be only a fragment of its pathway.

- water + diphosphate(3-) -> hydron + 2 hydrogenphosphate in the cytosol. inorganic diphosphatase, encoded by OHNHADJM_02752 or OHNHADJM_02492 or OHNHADJM_04365.
Subsystem: Inorganic polyphosphates metabolism

- (S)-malate(2-) + NAD(1-) <-> hydron + NADH(2-) + oxaloacetate(2-) in the cytosol. malate dehydrogenase (EC 1.1.1.299, 1.1.1.37), encoded by OHNHADJM_03342.
Subsystem: Vitamins & Cofactor Biosynthesis

- water + NAD(1-) -> adenosine 5'-monophosphate(2-) + 2 hydron + NMN(-) in the cytosol. NAD diphosphatase (EC 3.6.1.22, 3.6.1.9), encoded by OHNHADJM_02423.
Subsystem: Nicotinate and nicotinamide metabolism

- phosphonatoenolpyruvate + UDP-N-acetyl-alpha-D-glucosamine(2-) -> hydrogenphosphate + UDP-N-acetyl-3-O-(1-carboxylatovinyl)-alpha-D-glucosamine(3-) in the cytosol. UDP-N-acetylglucosamine 1-carboxyvinyltransferase, encoded by OHNHADJM_03303.
Subsystem: Cell Wall/Membrane/Envelope Metabolism

- 2-amino-6-(hydroxymethyl)-7,8-dihydropteridin-4-ol + ATP(4-) -> (2-amino-4-hydroxy-7,8-dihydropteridin-6-yl)methyl diphosphate(3-) + adenosine 5'-monophosphate(2-) + hydron in the cytosol. 6-hydroxymethyl-dihydropterin pyrophosphokinase, encoded by OHNHADJM_00141.
Subsystem: Folate biosynthesis

- 2 water + dioxygen + 7H-purine-2,6,8-triol -> 1-(5-hydroxy-2-oxo-2,3-dihydroimidazol-4-yl)urea + carbon dioxide + hydrogen peroxide in the cytosol. uricase (EC 1.7.3.3), no gene assigned.
Subsystem: Nucleotides and nucleic acids

- ATP(4-) + D-tagatopyranose 1-phosphate(2-) -> ADP(3-) + hydron + D-tagatofuranose 1,6-bisphosphate(4-) in the cytosol. Phosphofructokinase, encoded by OHNHADJM_04059.
Subsystem: Carbohydrate Metabolism

- L-aspartate(1-) + carbamoyl phosphate(2-) -> N-carbamoyl-L-aspartate(2-) + hydron + hydrogenphosphate in the cytosol. aspartate carbamoyltransferase (EC 2.1.3.2), encoded by (OHNHADJM_04383 and OHNHADJM_04384) or OHNHADJM_04384.
Subsystem: Pyrimidine metabolism

- water + O-phosphonato-L-homoserine(2-) -> hydrogenphosphate + L-threonine zwitterion in the cytosol. threonine synthase, encoded by OHNHADJM_00003.
- water + L-histidinol phosphate(1-) -> L-histidinol(1+) + hydrogenphosphate in the cytosol. histidinol-phosphatase, encoded by OHNHADJM_02057.
Subsystem: Amino Acid Metabolism

- betaine aldehyde + water + NAD(1-) -> glycine betaine + 2 hydron + NADH(2-) in the cytosol. betaine-aldehyde dehydrogenase (EC 1.2.1.8), encoded by OHNHADJM_00359.
Subsystem: Glycine, serine and threonine metabolism

- betaine aldehyde + water + NADP(3-) -> glycine betaine + 2 hydron + NADPH(4-) in the cytosol. betaine-aldehyde dehydrogenase (EC 1.2.1.8), encoded by OHNHADJM_00359.
Subsystem: Alternate Carbon and Nitrogen source, Amines and Polyamines Metabolism

- water + melibiose -> alpha-D-galactose + D-glucopyranose in the cytosol. a-galactosidase (melibiose) (EC 3.2.1.20, 3.2.1.22), encoded by OHNHADJM_04253.
Subsystem: Galactose metabolism

- water + 1-(5-phosphonato-beta-D-ribosyl)-5'-AMP(4-) -> 1-(5-phospho-beta-D-ribosyl)-5-[(5-phospho-beta-D-ribosylamino)methylideneamino]imidazole-4-carboxamide(4-) in the cytosol. phosphoribosyl-AMP cyclohydrolase (EC 3.5.4.19), encoded by OHNHADJM_02061.
Subsystem: Amino acids and related molecules

- 2 hydrogen peroxide -> 2 water + dioxygen in the cytosol. catalase (EC 1.11.1.21, 1.11.1.6), encoded by OHNHADJM_01710 or OHNHADJM_04090.
Subsystem: ROS Detoxification

- choline + NAD(1-) -> betaine aldehyde + hydron + NADH(2-) in the cytosol. choline dehydrogenase (EC 1.1.1, 1.1.1.1), encoded by OHNHADJM_00358.
Subsystem: Other Amino Acid Metabolism

- ATP(4-) + D-gluconate -> 6-phosphonatooxy-D-gluconate + ADP(3-) + hydron in the cytosol. gluconokinase (EC 2.7.1.12), encoded by OHNHADJM_03555.
- 2-hydroxy-3-oxopropanoate + hydron + NADH(2-) <-> D-glycerate + NAD(1-) in the cytosol. tartronate semialdehyde reductase (EC 1.1.1, 1.1.1.60), encoded by OHNHADJM_00535 or OHNHADJM_03241.
Subsystem: Carbohydrates and related molecules

- ATP(4-) + water -> ADP(3-) + hydron + hydrogenphosphate in the cytosol. ATP maintenance requirement (EC 3.6.1.15, 3.6.1.3, 3.6.1.5), no gene assigned.
Subsystem: Biomass and maintenance functions

- 2 glutathionate(1-) + hydrogen peroxide -> glutathione disulfide(2-) + 2 water in the cytosol. glutathione peridoxase (EC 1.11.1.9), encoded by OHNHADJM_01690.
Subsystem: Glutathione metabolism

- NADP(3-) + pyridoxine -> hydron + NADPH(4-) + pyridoxal in the cytosol. Pyridoxine:NADP+4-oxidoreductase (EC 1.1.1.65), encoded by OHNHADJM_01442.
Subsystem: Vitamin B6 metabolism

- trans-aconitate(3-) <-> cis-aconitate(3-) in the cytosol. aconitate isomerase (spontaneous) (EC 5.3.3.7), spontaneous (no gene).
- trans-aconitate(3-) + (S)-S-adenosyl-L-methionine -> (2E)-3-(methoxycarbonyl)pent-2-enedioate(2-) + S-adenosyl-L-homocysteine zwitterion in the cytosol. Trans-aconitate methyltransferase (EC 2.1.1.144), encoded by GAP.
Subsystem: Alternate Carbon

- coenzyme A(4-) + 3-oxoadipyl-CoA(5-) -> acetyl-CoA(4-) + succinyl-CoA(5-) in the cytosol. 3-oxoadipyl-CoA thiolase (EC 2.3.1.16, 2.3.1.174), encoded by GAP.
Subsystem: Benzoate degradation